Biosynthesis of cofactors - Nakamurella antarctica
KEGG pathway nak01240
Organism: Nakamurella antarctica (Prokaryotes > Bacteria > Actinomycetota > Nakamurella)
Projected from a reference pathway through KEGG orthologs, so not all of it need apply to this organism.
Only part of this genome's gene assignments is listed here.
Class: Pathway map

## Cobalamin biosynthesis, cobyrinate a,c-diamide => cobalamin (module M00122, complete in this genome)
(1) Cob(II)yrinate a,c diamide => Adenosyl cobyrinate a,c diamide. 2 ATP + 2 Cob(II)yrinate a,c diamide + [Reduced NADPH---hemoprotein reductase] <=> 2 Triphosphate + 2 Adenosyl cobyrinate a,c diamide + [Oxidized NADPH---hemoprotein reductase] (R12184, EC 2.5.1.17). Catalysed by cob(I)alamin adenosyltransferase: EH165_08350; cob(I)alamin adenosyltransferase: cobO (EH165_13520).
(2) Adenosyl cobyrinate a,c diamide => Adenosyl cobyrinate hexaamide. Adenosyl cobyrinate a,c diamide + 4 L-Glutamine + 4 ATP + 4 H2O <=> Adenosyl cobyrinate hexaamide + 4 L-Glutamate + 4 Orthophosphate + 4 ADP (R05225, EC 6.3.5.10). Catalysed by adenosylcobyric acid synthase: EH165_13575.
(3) Adenosyl cobyrinate hexaamide => Adenosyl cobinamide. ATP + Adenosyl cobyrinate hexaamide + (R)-1-Aminopropan-2-ol <=> ADP + Orthophosphate + Adenosyl cobinamide (R07302, EC 6.3.1.10). Catalysed by adenosylcobinamide-phosphate synthase: EH165_13395.
(4) Adenosyl cobinamide => Adenosyl cobinamide phosphate. Adenosyl cobinamide + ATP <=> Adenosyl cobinamide phosphate + ADP (R05221, EC 2.7.1.156). Catalysed by adenosylcobinamide kinase / adenosylcobinamide-phosphate guanylyltransferase: EH165_13400. Alternatively: Adenosyl cobinamide + GTP <=> Adenosyl cobinamide phosphate + GDP (R06558, EC 2.7.1.156). Catalysed by adenosylcobinamide kinase / adenosylcobinamide-phosphate guanylyltransferase: EH165_13400.
Alternative to steps 3-4: Adenosyl cobyrinate hexaamide => Adenosyl cobinamide phosphate. Adenosyl cobyrinate hexaamide + D-1-Aminopropan-2-ol O-phosphate + ATP <=> Adenosyl cobinamide phosphate + ADP + Orthophosphate (R06529, EC 6.3.1.10). Catalysed by adenosylcobinamide-phosphate synthase: EH165_13395.
(5) Adenosyl cobinamide phosphate => Adenosine-GDP-cobinamide. Adenosyl cobinamide phosphate + GTP <=> Adenosine-GDP-cobinamide + Diphosphate (R05222, EC 2.7.7.62). Catalysed by adenosylcobinamide kinase / adenosylcobinamide-phosphate guanylyltransferase: EH165_13400.
(6) New starting compound: Dimethylbenzimidazole => N1-(5-Phospho-alpha-D-ribosyl)-5,6-dimethylbenzimidazole. Nicotinate D-ribonucleotide + Dimethylbenzimidazole <=> Nicotinate + N1-(5-Phospho-alpha-D-ribosyl)-5,6-dimethylbenzimidazole + H+ (R04148, EC 2.4.2.21). Catalysed by nicotinate-nucleotide--dimethylbenzimidazole phosphoribosyltransferase: EH165_10255, cobT (EH165_13485).
(7) N1-(5-Phospho-alpha-D-ribosyl)-5,6-dimethylbenzimidazole => alpha-Ribazole. N1-(5-Phospho-alpha-D-ribosyl)-5,6-dimethylbenzimidazole + H2O <=> alpha-Ribazole + Orthophosphate (R04594, EC 3.1.3.73). Catalysed by ribonuclease H / adenosylcobalamin/alpha-ribazole phosphatase: EH165_05980.
(8) Adenosine-GDP-cobinamide + alpha-Ribazole => Cobamide coenzyme. Cobamide coenzyme + GMP <=> Adenosine-GDP-cobinamide + alpha-Ribazole (R05223, EC 2.7.8.26). Catalysed by adenosylcobinamide-GDP ribazoletransferase: EH165_13480.

## Pyrimidine ribonucleotide biosynthesis, UMP => UDP/UTP,CDP/CTP (module M00052, complete in this genome)
(1) UMP <=> UDP. ATP + UMP <=> ADP + UDP (R00158, EC 2.7.4.22). Catalysed by uridylate kinase: EH165_06410.
(2) UDP <=> UTP. ATP + UDP <=> ADP + UTP (R00156, EC 2.7.4.6). Catalysed by nucleoside-diphosphate kinase: EH165_10230.
(3) UTP => CTP. ATP + UTP + Ammonia <=> ADP + Orthophosphate + CTP (R00571, EC 6.3.4.2). Catalysed by CTP synthase: EH165_04865. Alternatively: ATP + UTP + L-Glutamine + H2O <=> ADP + Orthophosphate + CTP + L-Glutamate (R00573, EC 6.3.4.2). Catalysed by CTP synthase: EH165_04865.
(4) CTP <=> CDP. ATP + CDP <=> ADP + CTP (R00570, EC 2.7.4.6). Catalysed by nucleoside-diphosphate kinase: EH165_10230.

## Adenine ribonucleotide biosynthesis, IMP => ADP,ATP (module M00049, complete in this genome)
(1) IMP => N6-(1,2-Dicarboxyethyl)-AMP. GTP + IMP + L-Aspartate <=> GDP + Orthophosphate + N6-(1,2-Dicarboxyethyl)-AMP (R01135, EC 6.3.4.4). Catalysed by adenylosuccinate synthase: EH165_13980.
(2) N6-(1,2-Dicarboxyethyl)-AMP => AMP. N6-(1,2-Dicarboxyethyl)-AMP <=> Fumarate + AMP (R01083, EC 4.3.2.2). Catalysed by adenylosuccinate lyase: EH165_13895.
(3) AMP => ADP. ATP + AMP <=> 2 ADP (R00127, EC 2.7.4.3). Catalysed by adenylate kinase: EH165_11555.
(4) ADP => ATP. ATP + NDP <=> ADP + Nucleoside triphosphate (R00331, EC 2.7.4.6). Catalysed by nucleoside-diphosphate kinase: EH165_10230.

## Lipoic acid biosynthesis, plants and bacteria, octanoyl-ACP => dihydrolipoyl-E2/H (module M00881, complete in this genome)
(1) Octanoyl-[acp] => [Lipoyl-carrier protein E2]-N6-octanoyl-L-lysine. Octanoyl-[acp] + Lipoyl-carrier protein E2 <=> [Lipoyl-carrier protein E2]-N6-octanoyl-L-lysine + Acyl-carrier protein (R12427, EC 2.3.1.181). Catalysed by lipoyl(octanoyl) transferase: lipB (EH165_08985).
(2) [Lipoyl-carrier protein E2]-N6-octanoyl-L-lysine => Enzyme N6-(dihydrolipoyl)lysine. [Lipoyl-carrier protein E2]-N6-octanoyl-L-lysine + [Fe-S] cluster scaffold protein carrying a [4Fe-4S]2+ cluster + 2 S-Adenosyl-L-methionine + 2 Reduced [2Fe-2S] ferredoxin + 8 H+ <=> Enzyme N6-(dihydrolipoyl)lysine + [Fe-S] cluster scaffold protein + 2 Hydrogen sulfide + 4 Fe2+ + 2 L-Methionine + 2 5'-Deoxyadenosine + 2 Oxidized [2Fe-2S] ferredoxin (R12423, EC 2.8.1.8). Catalysed by lipoyl synthase: lipA (EH165_08995).
(3) From the substrate of step 1: Octanoyl-[acp] => [Glycine cleavage system H]-N6-octanoyl-L-lysine. Octanoyl-[acp] + Glycine cleavage system H <=> [Glycine cleavage system H]-N6-octanoyl-L-lysine + Acyl-carrier protein (R12428, EC 2.3.1.181). Catalysed by lipoyl(octanoyl) transferase: lipB.
(4) [Glycine cleavage system H]-N6-octanoyl-L-lysine => Dihydrolipoylprotein. [Glycine cleavage system H]-N6-octanoyl-L-lysine + [Fe-S] cluster scaffold protein carrying a [4Fe-4S]2+ cluster + 2 S-Adenosyl-L-methionine + 2 Reduced [2Fe-2S] ferredoxin + 8 H+ <=> Dihydrolipoylprotein + [Fe-S] cluster scaffold protein + 2 Hydrogen sulfide + 4 Fe2+ + 2 L-Methionine + 2 5'-Deoxyadenosine + 2 Oxidized [2Fe-2S] ferredoxin (R12424, EC 2.8.1.8). Catalysed by lipoyl synthase: lipA.

## Cobalamin biosynthesis, aerobic, uroporphyrinogen III => precorrin 2 => cobyrinate a,c-diamide (module M00925, partly present)
(1) Uroporphyrinogen III => Precorrin 2. 2 S-Adenosyl-L-methionine + Uroporphyrinogen III <=> 2 S-Adenosyl-L-homocysteine + Precorrin 2 (R03194, EC 2.1.1.107). Catalysed by uroporphyrinogen III methyltransferase / synthase: EH165_12090.
(2) Precorrin 2 => Precorrin 3A. S-Adenosyl-L-methionine + Precorrin 2 <=> S-Adenosyl-L-homocysteine + Precorrin 3A + H+ (R03948, EC 2.1.1.130). Catalysed by precorrin-2 C20-methyltransferase / precorrin-3B C17-methyltransferase: EH165_13550.
(3) Precorrin 3A => Precorrin 3B. Precorrin 3A + Oxygen + NADH + H+ <=> Precorrin 3B + NAD+ + H2O (R05217, EC 1.14.13.83). Catalysed by precorrin-3B synthase: cobG (EH165_13560).
(4) Precorrin 3B => Precorrin 4. S-Adenosyl-L-methionine + Precorrin 3B <=> S-Adenosyl-L-homocysteine + Precorrin 4 (R05180, EC 2.1.1.131). Catalysed by precorrin-2 C20-methyltransferase / precorrin-3B C17-methyltransferase: EH165_13550.
(5) Precorrin 4 => Precorrin 5. S-Adenosyl-L-methionine + Precorrin 4 <=> S-Adenosyl-L-homocysteine + Precorrin 5 (R05181, EC 2.1.1.133). Catalysed by precorrin-4/cobalt-precorrin-4 C11-methyltransferase: EH165_13545.
(6) Precorrin 5 => Precorrin 6X. Precorrin 6X + Acetate + S-Adenosyl-L-homocysteine <=> Precorrin 5 + S-Adenosyl-L-methionine + H2O (R05219, EC 2.1.1.152). Catalysed by precorrin-6A synthase: EH165_13570.
(7) Precorrin 6X => Precorrin 6Y. Precorrin 6Y + NADP+ <=> Precorrin 6X + NADPH + H+ (R05150, EC 1.3.1.54). Catalysed by precorrin-6A/cobalt-precorrin-6A reductase: EH165_13390.
(8) Precorrin 6Y => Precorrin 8X. 2 S-Adenosyl-L-methionine + Precorrin 6Y <=> 2 S-Adenosyl-L-homocysteine + Precorrin 8X + CO2 (R05149, EC 2.1.1.132). Catalysed by precorrin-6B C5,15-methyltransferase / cobalt-precorrin-6B C5,C15-methyltransferase: cbiE (EH165_13540).
(9) Precorrin 8X <=> Hydrogenobyrinate (R05177, EC 5.4.99.61). Catalysed by precorrin-8X/cobalt-precorrin-8 methylmutase: EH165_13555.
(10) Hydrogenobyrinate => Hydrogenobyrinate a,c diamide. Reaction R05224.
(11) Hydrogenobyrinate a,c diamide => Cob(II)yrinate a,c diamide. Hydrogenobyrinate a,c diamide + Cobalt ion + ATP + H2O <=> Cob(II)yrinate a,c diamide + Orthophosphate + ADP + H+ (R05227, EC 6.6.1.2). Catalysed by cobaltochelatase CobN: cobN (EH165_13565).

## Heme biosynthesis, plants and bacteria, glutamate => heme (module M00121, partly present)
(1) L-Glutamate => L-Glutamyl-tRNA(Glu). tRNA(Glu) + L-Glutamate + ATP <=> L-Glutamyl-tRNA(Glu) + Diphosphate + AMP (R05578, EC 6.1.1.17). Catalysed by glutamyl-tRNA synthetase: EH165_10340.
(2) L-Glutamyl-tRNA(Glu) => (S)-4-Amino-5-oxopentanoate. L-Glutamyl-tRNA(Glu) + NADPH + H+ <=> (S)-4-Amino-5-oxopentanoate + tRNA(Glu) + NADP+ (R04109, EC 1.2.1.70). Catalysed by glutamyl-tRNA reductase: EH165_10040.
(3) (S)-4-Amino-5-oxopentanoate => 5-Aminolevulinate. 5-Aminolevulinate <=> (S)-4-Amino-5-oxopentanoate (R02272, EC 5.4.3.8). Catalysed by glutamate-1-semialdehyde 2,1-aminomutase: hemL (EH165_10080).
(4) 5-Aminolevulinate => Porphobilinogen. 2 5-Aminolevulinate <=> Porphobilinogen + 2 H2O (R00036, EC 4.2.1.24). Catalysed by porphobilinogen synthase: hemB (EH165_10075).
(5) Porphobilinogen => Hydroxymethylbilane. 4 Porphobilinogen + H2O <=> Hydroxymethylbilane + 4 Ammonia (R00084, EC 2.5.1.61). Catalysed by hydroxymethylbilane synthase: EH165_10065.
(6) Hydroxymethylbilane => Uroporphyrinogen III. Hydroxymethylbilane <=> Uroporphyrinogen III + H2O (R03165, EC 4.2.1.75). Catalysed by uroporphyrinogen-III synthase: EH165_10070; uroporphyrinogen III methyltransferase / synthase: EH165_12090.
(7) Uroporphyrinogen III => Coproporphyrinogen III. Uroporphyrinogen III <=> Coproporphyrinogen III + 4 CO2 (R03197, EC 4.1.1.37). Catalysed by uroporphyrinogen decarboxylase: hemE (EH165_10045).
(8) Coproporphyrinogen III => Protoporphyrinogen IX. Reaction R03220 or R06895.
(9) Protoporphyrinogen IX => Protoporphyrin. Protoporphyrinogen IX + 3 Oxygen <=> Protoporphyrin + 3 Hydrogen peroxide (R03222, EC 1.3.3.4). Catalysed by protoporphyrinogen/coproporphyrinogen III oxidase: EH165_10050.
(10) Protoporphyrin => Heme. Protoporphyrin + Fe2+ <=> Heme + 2 H+ (R00310, EC 4.98.1.1). Catalysed by protoporphyrin/coproporphyrin ferrochelatase: EH165_10060.

## Riboflavin biosynthesis, plants and bacteria, GTP => riboflavin/FMN/FAD (module M00125, partly present)
(1) GTP => 2,5-Diamino-6-(5-phospho-D-ribosylamino)pyrimidin-4(3H)-one. GTP + 4 H2O <=> Formate + 2,5-Diamino-6-(5-phospho-D-ribosylamino)pyrimidin-4(3H)-one + 2 Orthophosphate (R00425, EC 3.5.4.25). Catalysed by 3,4-dihydroxy 2-butanone 4-phosphate synthase / GTP cyclohydrolase II: EH165_04660.
(2) 2,5-Diamino-6-(5-phospho-D-ribosylamino)pyrimidin-4(3H)-one => 5-Amino-6-(5'-phosphoribosylamino)uracil. 2,5-Diamino-6-(5-phospho-D-ribosylamino)pyrimidin-4(3H)-one + H2O <=> 5-Amino-6-(5'-phosphoribosylamino)uracil + Ammonia (R03459, EC 3.5.4.26). Catalysed by diaminohydroxyphosphoribosylaminopyrimidine deaminase / 5-amino-6-(5-phosphoribosylamino)uracil reductase: ribD (EH165_02335).
(3) 5-Amino-6-(5'-phosphoribosylamino)uracil => 5-Amino-6-(5'-phospho-D-ribitylamino)uracil. 5-Amino-6-(5'-phospho-D-ribitylamino)uracil + NADP+ <=> 5-Amino-6-(5'-phosphoribosylamino)uracil + NADPH + H+ (R03458, EC 1.1.1.193). Catalysed by diaminohydroxyphosphoribosylaminopyrimidine deaminase / 5-amino-6-(5-phosphoribosylamino)uracil reductase: ribD.
(4) 5-Amino-6-(5'-phospho-D-ribitylamino)uracil => 5-Amino-6-(1-D-ribitylamino)uracil. Reaction R07280.
(5) New starting compound: D-Ribulose 5-phosphate => L-3,4-Dihydroxybutan-2-one 4-phosphate. D-Ribulose 5-phosphate <=> L-3,4-Dihydroxybutan-2-one 4-phosphate + Formate (R07281, EC 4.1.99.12). Catalysed by 3,4-dihydroxy 2-butanone 4-phosphate synthase / GTP cyclohydrolase II: EH165_04660.
(6) 5-Amino-6-(1-D-ribitylamino)uracil + L-3,4-Dihydroxybutan-2-one 4-phosphate => 6,7-Dimethyl-8-(D-ribityl)lumazine. 5-Amino-6-(1-D-ribitylamino)uracil + L-3,4-Dihydroxybutan-2-one 4-phosphate <=> 6,7-Dimethyl-8-(D-ribityl)lumazine + 2 H2O + Orthophosphate (R04457, EC 2.5.1.78). Catalysed by 6,7-dimethyl-8-ribityllumazine synthase: EH165_04665.
(7) 6,7-Dimethyl-8-(D-ribityl)lumazine => Riboflavin. 2 6,7-Dimethyl-8-(D-ribityl)lumazine <=> Riboflavin + 5-Amino-6-(1-D-ribitylamino)uracil (R00066, EC 2.5.1.9). Catalysed by riboflavin synthase: EH165_04655.
(8) Riboflavin => FMN. ATP + Riboflavin <=> ADP + FMN (R00549, EC 2.7.1.26). Catalysed by riboflavin kinase / FMN adenylyltransferase: EH165_07970.
(9) FMN => FAD. ATP + FMN <=> Diphosphate + FAD (R00161, EC 2.7.7.2). Catalysed by riboflavin kinase / FMN adenylyltransferase: EH165_07970.

## Heme biosynthesis, bacteria, glutamyl-tRNA => coproporphyrin III => heme (module M00926, partly present)
(1) L-Glutamyl-tRNA(Glu) => (S)-4-Amino-5-oxopentanoate. Reaction R04109 (EH165_10040), as in step 2 of module M00121.
(2) (S)-4-Amino-5-oxopentanoate => 5-Aminolevulinate. Reaction R02272 (hemL), as in step 3 of module M00121.
(3) 5-Aminolevulinate => Porphobilinogen. Reaction R00036 (hemB), as in step 4 of module M00121.
(4) Porphobilinogen => Hydroxymethylbilane. Reaction R00084 (EH165_10065), as in step 5 of module M00121.
(5) Hydroxymethylbilane => Uroporphyrinogen III. Reaction R03165 (EH165_10070, EH165_12090), as in step 6 of module M00121.
(6) Uroporphyrinogen III => Coproporphyrinogen III. Reaction R03197 (hemE), as in step 7 of module M00121.
(7) Coproporphyrinogen III => Coproporphyrin III. Coproporphyrinogen III + 3 Oxygen <=> Coproporphyrin III + 3 Hydrogen peroxide (R04178, EC 1.3.3.15). Catalysed by protoporphyrinogen/coproporphyrinogen III oxidase: EH165_10050.
(8) Coproporphyrin III => Fe-coproporphyrin III. Fe-coproporphyrin III + 2 H+ <=> Coproporphyrin III + Fe2+ (R11329, EC 4.99.1.9). Catalysed by protoporphyrin/coproporphyrin ferrochelatase: EH165_10060.
(9) Fe-coproporphyrin III => Heme. Reaction R11522.

## Menaquinone biosynthesis, chorismate (+ polyprenyl-PP) => menaquinol (module M00116, partly present)
(1) Chorismate <=> Isochorismate (R01717, EC 5.4.4.2). Catalysed by menaquinone-specific isochorismate synthase: EH165_12000.
(2) Isochorismate => 2-Succinyl-5-enolpyruvyl-6-hydroxy-3-cyclohexene-1-carboxylate. Isochorismate + 2-Oxoglutarate <=> 2-Succinyl-5-enolpyruvyl-6-hydroxy-3-cyclohexene-1-carboxylate + CO2 (R08165, EC 2.2.1.9). Catalysed by 2-succinyl-5-enolpyruvyl-6-hydroxy-3-cyclohexene-1-carboxylate synthase: menD (EH165_12005).
(3) 2-Succinyl-5-enolpyruvyl-6-hydroxy-3-cyclohexene-1-carboxylate => (1R,6R)-6-Hydroxy-2-succinylcyclohexa-2,4-diene-1-carboxylate. Reaction R08166.
(4) (1R,6R)-6-Hydroxy-2-succinylcyclohexa-2,4-diene-1-carboxylate => 2-Succinylbenzoate. 2-Succinylbenzoate + H2O <=> (1R,6R)-6-Hydroxy-2-succinylcyclohexa-2,4-diene-1-carboxylate (R04031, EC 4.2.1.113). Catalysed by o-succinylbenzoate synthase: menC (EH165_08720).
(5) 2-Succinylbenzoate => 2-Succinylbenzoyl-CoA. ATP + 2-Succinylbenzoate + CoA <=> AMP + Diphosphate + 2-Succinylbenzoyl-CoA (R04030, EC 6.2.1.26). Catalysed by o-succinylbenzoate---CoA ligase: EH165_12020.
(6) 2-Succinylbenzoyl-CoA => 1,4-Dihydroxy-2-naphthoyl-CoA. 2-Succinylbenzoyl-CoA <=> 1,4-Dihydroxy-2-naphthoyl-CoA + H2O (R07263, EC 4.1.3.36). Catalysed by naphthoate synthase: EH165_12015.
(7) 1,4-Dihydroxy-2-naphthoyl-CoA => 1,4-Dihydroxy-2-naphthoate. Reaction R07262.
(8) 1,4-Dihydroxy-2-naphthoate + all-trans-Polyprenyl diphosphate => Demethylmenaquinol. all-trans-Polyprenyl diphosphate + 1,4-Dihydroxy-2-naphthoate <=> Demethylmenaquinol + Diphosphate + CO2 (R10757, EC 2.5.1.74). Catalysed by 1,4-dihydroxy-2-naphthoate polyprenyltransferase: EH165_12025.
(9) Demethylmenaquinol => Menaquinol. Demethylmenaquinol + S-Adenosyl-L-methionine <=> Menaquinol + S-Adenosyl-L-homocysteine (R09736, EC 2.1.1.163). Catalysed by demethylmenaquinone methyltransferase / 2-methoxy-6-polyprenyl-1,4-benzoquinol methylase: EH165_11980.

## Tetrahydrofolate biosynthesis, mediated by ribA and trpF, GTP => THF (module M00840, partly present)
(1) GTP => 2,5-Diamino-6-(5-phospho-D-ribosylamino)pyrimidin-4(3H)-one. Reaction R00425 (EH165_04660), as in step 1 of module M00125.
(2) 2,5-Diamino-6-(5-phospho-D-ribosylamino)pyrimidin-4(3H)-one => Dihydroneopterin phosphate. Reaction R11072.
(3) Dihydroneopterin phosphate => 7,8-Dihydroneopterin. Reaction R04621.
(4) 7,8-Dihydroneopterin => 6-(Hydroxymethyl)-7,8-dihydropterin. 7,8-Dihydroneopterin <=> Glycolaldehyde + 6-(Hydroxymethyl)-7,8-dihydropterin (R03504, EC 4.1.2.25). Catalysed by 7,8-dihydroneopterin aldolase/epimerase/oxygenase: folB (EH165_12970).
(5) 6-(Hydroxymethyl)-7,8-dihydropterin => 6-Hydroxymethyl-7,8-dihydropterin diphosphate. ATP + 6-(Hydroxymethyl)-7,8-dihydropterin <=> AMP + 6-Hydroxymethyl-7,8-dihydropterin diphosphate (R03503, EC 2.7.6.3). Catalysed by 2-amino-4-hydroxy-6-hydroxymethyldihydropteridine diphosphokinase: folK (EH165_12965).
(6) From the product of step 4: 6-(Hydroxymethyl)-7,8-dihydropterin => Dihydropteroate. 6-(Hydroxymethyl)-7,8-dihydropterin + 4-Aminobenzoate <=> Dihydropteroate + H2O (R03066, EC 2.5.1.15). Catalysed by dihydropteroate synthase: folP (EH165_08270), folP (EH165_12975).
(7) From the product of step 5: 6-Hydroxymethyl-7,8-dihydropterin diphosphate => Dihydropteroate. 6-Hydroxymethyl-7,8-dihydropterin diphosphate + 4-Aminobenzoate <=> Diphosphate + Dihydropteroate (R03067, EC 2.5.1.15). Catalysed by dihydropteroate synthase: folP.
(8) Dihydropteroate => Dihydrofolate. ATP + Dihydropteroate + L-Glutamate <=> ADP + Orthophosphate + Dihydrofolate (R02237, EC 6.3.2.12, 6.3.2.17). Catalysed by dihydrofolate synthase / folylpolyglutamate synthase: EH165_10240.
(9) Dihydrofolate <=> Tetrahydrofolate. Tetrahydrofolate + NAD+ <=> Dihydrofolate + NADH + H+ (R00936, EC 1.5.1.3). Catalysed by dihydrofolate reductase: EH165_07105. Alternatively: Tetrahydrofolate + NADP+ <=> Dihydrofolate + NADPH + H+ (R00939, EC 1.5.1.3). Catalysed by dihydrofolate reductase: EH165_07105.

## De novo pyrimidine biosynthesis, glutamine (+ PRPP) => UMP (module M00051, partly present)
(1) L-Glutamine => Carbamoyl phosphate. 2 ATP + L-Glutamine + HCO3- + H2O <=> 2 ADP + Orthophosphate + L-Glutamate + Carbamoyl phosphate (R00575, EC 6.3.5.5). Catalysed by carbamoyl-phosphate synthase large subunit: EH165_04135; carbamoyl-phosphate synthase small subunit: EH165_04130.
(2) Carbamoyl phosphate => N-Carbamoyl-L-aspartate. Carbamoyl phosphate + L-Aspartate <=> Orthophosphate + N-Carbamoyl-L-aspartate (R01397, EC 2.1.3.2). Catalysed by aspartate carbamoyltransferase catalytic subunit: EH165_04115.
(3) N-Carbamoyl-L-aspartate => (S)-Dihydroorotate. (S)-Dihydroorotate + H2O <=> N-Carbamoyl-L-aspartate (R01993, EC 3.5.2.3). Catalysed by dihydroorotase: EH165_04120.
(4) (S)-Dihydroorotate => Orotate. (S)-Dihydroorotate + Quinone <=> Orotate + Hydroquinone (R01868, EC 1.3.5.2). Catalysed by dihydroorotate dehydrogenase: EH165_04140.
(5) Orotate + 5-Phospho-alpha-D-ribose 1-diphosphate => Orotidine 5'-phosphate. Orotidine 5'-phosphate + Diphosphate <=> Orotate + 5-Phospho-alpha-D-ribose 1-diphosphate (R01870, EC 2.4.2.10). Catalysed by orotate phosphoribosyltransferase: EH165_14070.
(6) Orotidine 5'-phosphate => UMP. Orotidine 5'-phosphate <=> UMP + CO2 (R00965, EC 4.1.1.23). Catalysed by orotidine-5'-phosphate decarboxylase: pyrF (EH165_04145).

## Molybdenum cofactor biosynthesis, GTP => molybdenum cofactor (module M00880, partly present)
(1) GTP => (8S)-3',8-Cyclo-7,8-dihydroguanosine 5'-triphosphate. GTP + S-Adenosyl-L-methionine + Reduced acceptor <=> (8S)-3',8-Cyclo-7,8-dihydroguanosine 5'-triphosphate + 5'-Deoxyadenosine + L-Methionine + Acceptor (R09394, EC 4.1.99.22). Catalysed by GTP 3',8-cyclase: moaA (EH165_02865).
(2) (8S)-3',8-Cyclo-7,8-dihydroguanosine 5'-triphosphate => Precursor Z. (8S)-3',8-Cyclo-7,8-dihydroguanosine 5'-triphosphate + H2O <=> Precursor Z + Diphosphate (R11372, EC 4.6.1.17). Catalysed by cyclic pyranopterin monophosphate synthase: moaC (EH165_02840).
(3) Precursor Z => Molybdopterin. Precursor Z + 2 Thiocarboxy-[sulfur-carrier protein] <=> Molybdopterin + 2 Sulfur-carrier protein (R09395, EC 2.8.1.12). Catalysed by molybdopterin synthase catalytic subunit: EH165_02850.
(4) Molybdopterin => Adenylated molybdopterin. Reaction R09726.
(5) Adenylated molybdopterin => Molybdoenzyme molybdenum cofactor. Adenylated molybdopterin + Molybdate <=> Molybdoenzyme molybdenum cofactor + AMP + H2O (R09735, EC 2.10.1.1). Catalysed by molybdopterin molybdotransferase: EH165_02780, EH165_03165.

## C1-unit interconversion, prokaryotes (module M00140, partly present)
(1) Tetrahydrofolate => 5,10-Methylenetetrahydrofolate. 5,10-Methylenetetrahydrofolate + Glycine + H2O <=> Tetrahydrofolate + L-Serine (R00945, EC 2.1.2.1). Catalysed by glycine hydroxymethyltransferase: EH165_01970.
(2) 5,10-Methylenetetrahydrofolate <=> 5,10-Methenyltetrahydrofolate. 5,10-Methylenetetrahydrofolate + NADP+ <=> 5,10-Methenyltetrahydrofolate + NADPH (R01220, EC 1.5.1.5). Catalysed by methylenetetrahydrofolate dehydrogenase (NADP+) / methenyltetrahydrofolate cyclohydrolase: EH165_11165.
(3) 5,10-Methenyltetrahydrofolate <=> 10-Formyltetrahydrofolate. 5,10-Methenyltetrahydrofolate + H2O <=> 10-Formyltetrahydrofolate + H+ (R01655, EC 3.5.4.9). Catalysed by methylenetetrahydrofolate dehydrogenase (NADP+) / methenyltetrahydrofolate cyclohydrolase: EH165_11165.
(4) 10-Formyltetrahydrofolate => Tetrahydrofolate. Reaction R00943.

## Coenzyme A biosynthesis, pantothenate => CoA (module M00120, partly present)
(1) Pantothenate => D-4'-Phosphopantothenate. ATP + Pantothenate <=> ADP + D-4'-Phosphopantothenate (R03018, EC 2.7.1.33). Catalysed by type I pantothenate kinase: EH165_13760.
(2) D-4'-Phosphopantothenate => (R)-4'-Phosphopantothenoyl-L-cysteine. Reaction R04230 or R04231.
(3) (R)-4'-Phosphopantothenoyl-L-cysteine => Pantetheine 4'-phosphate. Reaction R03269.
(4) Pantetheine 4'-phosphate => Dephospho-CoA. ATP + Pantetheine 4'-phosphate <=> Diphosphate + Dephospho-CoA (R03035, EC 2.7.7.3). Catalysed by pantetheine-phosphate adenylyltransferase: EH165_09070.
(5) Dephospho-CoA => CoA. ATP + Dephospho-CoA <=> ADP + CoA (R00130, EC 2.7.1.24). Catalysed by dephospho-CoA kinase: EH165_06840.

## Further reactions
Cobalt-sirohydrochlorin => Cobalt-factor III. Cobalt-sirohydrochlorin + S-Adenosyl-L-methionine <=> Cobalt-factor III + S-Adenosyl-L-homocysteine (R05808, EC 2.1.1.151). Catalysed by precorrin-2 C20-methyltransferase / precorrin-3B C17-methyltransferase: EH165_13550.
Cobalt-precorrin 4 => Cobalt-precorrin 5A. Cobalt-precorrin 4 + S-Adenosyl-L-methionine <=> Cobalt-precorrin 5A + S-Adenosyl-L-homocysteine (R05810, EC 2.1.1.271). Catalysed by precorrin-4/cobalt-precorrin-4 C11-methyltransferase: EH165_13545.
Cobalt-precorrin 6 => Cobalt-dihydro-precorrin 6. Cobalt-precorrin 6 + NADH + H+ <=> Cobalt-dihydro-precorrin 6 + NAD+ (R05812, EC 1.3.1.106). Catalysed by precorrin-6A/cobalt-precorrin-6A reductase: EH165_13390.
Cobalt-dihydro-precorrin 6 => Cobalt-precorrin 7. Cobalt-dihydro-precorrin 6 + S-Adenosyl-L-methionine <=> Cobalt-precorrin 7 + S-Adenosyl-L-homocysteine + CO2 (R07774, EC 2.1.1.196). Catalysed by precorrin-6B C5,15-methyltransferase / cobalt-precorrin-6B C5,C15-methyltransferase: cbiE.
Cobalt-precorrin 7 => Cobalt-precorrin 8. Cobalt-precorrin 7 + S-Adenosyl-L-methionine <=> Cobalt-precorrin 8 + S-Adenosyl-L-homocysteine (R07775, EC 2.1.1.289). Catalysed by precorrin-6B C5,15-methyltransferase / cobalt-precorrin-6B C5,C15-methyltransferase: cbiE.
Cobalt-precorrin 8 <=> Cobyrinate (R05814, EC 5.4.99.60). Catalysed by precorrin-8X/cobalt-precorrin-8 methylmutase: EH165_13555.
Malonyl-[acp] methyl ester => 3-Ketoglutaryl-[acp] methyl ester. Malonyl-[acp] methyl ester + Malonyl-[acyl-carrier protein] <=> 3-Ketoglutaryl-[acp] methyl ester + CO2 + Acyl-carrier protein (R10115, EC 2.3.1.179). Catalysed by 3-oxoacyl-[acyl-carrier-protein] synthase II: EH165_08605.
3-Ketoglutaryl-[acp] methyl ester => 3-Hydroxyglutaryl-[acp] methyl ester. 3-Ketoglutaryl-[acp] methyl ester + NADPH + H+ <=> 3-Hydroxyglutaryl-[acp] methyl ester + NADP+ (R10116, EC 1.1.1.100). Catalysed by 3-oxoacyl-[acyl-carrier protein] reductase: EH165_13130.
Glutaryl-[acp] methyl ester => 3-Ketopimeloyl-[acp] methyl ester. Glutaryl-[acp] methyl ester + Malonyl-[acyl-carrier protein] <=> 3-Ketopimeloyl-[acp] methyl ester + CO2 + Acyl-carrier protein (R10119, EC 2.3.1.179). Catalysed by 3-oxoacyl-[acyl-carrier-protein] synthase II: EH165_08605.
3-Ketopimeloyl-[acp] methyl ester => 3-Hydroxypimeloyl-[acp] methyl ester. 3-Ketopimeloyl-[acp] methyl ester + NADPH + H+ <=> 3-Hydroxypimeloyl-[acp] methyl ester + NADP+ (R10120, EC 1.1.1.100). Catalysed by 3-oxoacyl-[acyl-carrier protein] reductase: EH165_13130.
Thiamin monophosphate => Thiamin diphosphate. ATP + Thiamin monophosphate <=> ADP + Thiamin diphosphate (R00617, EC 2.7.4.16). Catalysed by thiamine-monophosphate kinase: EH165_10265.
2-Methoxy-6-all-trans-polyprenyl-1,4-benzoquinol => 5-Methoxy-2-methyl-3-(all-trans-polyprenyl)benzene-1,4-diol. S-Adenosyl-L-methionine + 2-Methoxy-6-all-trans-polyprenyl-1,4-benzoquinol <=> S-Adenosyl-L-homocysteine + 5-Methoxy-2-methyl-3-(all-trans-polyprenyl)benzene-1,4-diol (R09737, EC 2.1.1.201). Catalysed by demethylmenaquinone methyltransferase / 2-methoxy-6-polyprenyl-1,4-benzoquinol methylase: EH165_11980.
L-Tryptophan => L-Formylkynurenine. L-Tryptophan + Oxygen <=> L-Formylkynurenine (R00678, EC 1.13.11.11). Catalysed by tryptophan 2,3-dioxygenase: kynA (EH165_06600).
Nicotinate D-ribonucleotide => Deamino-NAD+. ATP + Nicotinate D-ribonucleotide <=> Diphosphate + Deamino-NAD+ (R03005, EC 2.7.7.18). Catalysed by nicotinate-nucleotide adenylyltransferase: EH165_10180.
Deamino-NAD+ => NAD+. ATP + Deamino-NAD+ + L-Glutamine + H2O <=> AMP + Diphosphate + NAD+ + L-Glutamate (R00257, EC 6.3.5.1). Catalysed by NAD+ synthase (glutamine-hydrolysing): EH165_08775.
D-Fructose 6-phosphate => D-Mannose 6-phosphate. D-Mannose 6-phosphate <=> D-Fructose 6-phosphate (R00772, EC 5.3.1.8). Catalysed by mannose-6-phosphate isomerase: manA (EH165_10520).
D-Glucose 1-phosphate => UDP-glucose. UTP + D-Glucose 1-phosphate <=> Diphosphate + UDP-glucose (R00289, EC 2.7.7.9). Catalysed by UTP--glucose-1-phosphate uridylyltransferase: galU (EH165_05105).
2-Oxo-3-hydroxy-4-phosphobutanoate <=> O-Phospho-4-hydroxy-L-threonine. O-Phospho-4-hydroxy-L-threonine + 2-Oxoglutarate <=> 2-Oxo-3-hydroxy-4-phosphobutanoate + L-Glutamate (R05085, EC 2.6.1.52). Catalysed by phosphoserine aminotransferase: EH165_02965.
Pyridoxine phosphate => Pyridoxal phosphate. Pyridoxine phosphate + Oxygen <=> Hydrogen peroxide + Pyridoxal phosphate (R00278, EC 1.4.3.5). Catalysed by pyridoxamine 5'-phosphate oxidase: pdxH (EH165_02975).
(2S)-2-Phospholactate => (2S)-Lactyl-2-diphospho-5'-guanosine. (2S)-2-Phospholactate + GTP <=> (2S)-Lactyl-2-diphospho-5'-guanosine + Diphosphate (R09397, EC 2.7.7.68). Catalysed by 2-phospho-L-lactate/phosphoenolpyruvate guanylyltransferase: EH165_05645.
(2S)-Lactyl-2-diphospho-5'-guanosine + 7,8-Didemethyl-8-hydroxy-5-deazariboflavin => Coenzyme F420-0. 7,8-Didemethyl-8-hydroxy-5-deazariboflavin + (2S)-Lactyl-2-diphospho-5'-guanosine <=> Coenzyme F420-0 + GMP (R09398, EC 2.7.8.28). Catalysed by LPPG:FO 2-phospho-L-lactate transferase: EH165_10585.
(2R)-O-Phospho-3-sulfolactate => (2R)-3-Sulfolactate. (2R)-O-Phospho-3-sulfolactate + H2O <=> (2R)-3-Sulfolactate + Orthophosphate (R05789, EC 3.1.3.71). Catalysed by 2-phosphosulfolactate phosphatase: EH165_03180.
L-Valine <=> 3-Methyl-2-oxobutanoic acid. L-Valine + 2-Oxoglutarate <=> 3-Methyl-2-oxobutanoic acid + L-Glutamate (R01214, EC 2.6.1.42). Catalysed by branched-chain amino acid aminotransferase: EH165_09100.
3-Aminopropanal => beta-Alanine. 3-Aminopropanal + NAD+ + H2O <=> beta-Alanine + NADH + H+ (R00904, EC 1.2.1.3). Catalysed by aldehyde dehydrogenase (NAD+): EH165_10955.
Chorismate => 4-Amino-4-deoxychorismate. Chorismate + L-Glutamine <=> 4-Amino-4-deoxychorismate + L-Glutamate (R01716, EC 2.6.1.85). Catalysed by para-aminobenzoate synthetase component II: EH165_00865; para-aminobenzoate synthetase component I: EH165_05110.
4-Amino-4-deoxychorismate => 4-Aminobenzoate. 4-Amino-4-deoxychorismate <=> 4-Aminobenzoate + Pyruvate (R05553, EC 4.1.3.38). Catalysed by 4-amino-4-deoxychorismate lyase: EH165_13755.
Heme => Heme O. Heme + H2O + trans,trans-Farnesyl diphosphate <=> Heme O + Diphosphate (R07411, EC 2.5.1.141). Catalysed by heme o synthase: EH165_07845.
Heme O => Heme A. Heme O + H2O + 2 Acceptor <=> Heme A + 2 Reduced acceptor (R07412, EC 1.17.99.9). Catalysed by heme a synthase: EH165_07835.
GTP => 7,8-Dihydroneopterin 3'-triphosphate. GTP + H2O <=> 7,8-Dihydroneopterin 3'-triphosphate + Formate (R00424, EC 3.5.4.16). Catalysed by GTP cyclohydrolase IA: folE (EH165_12980).
NAD+ => NADP+. ATP + NAD+ <=> ADP + NADP+ (R00104, EC 2.7.1.23). Catalysed by NAD+ kinase: EH165_04845.
Dihydrofolate <=> Folate. Dihydrofolate + NAD+ <=> Folate + NADH + H+ (R02235, EC 1.5.1.3). Catalysed by dihydrofolate reductase: EH165_07105.
Folate => Tetrahydrofolate. Tetrahydrofolate + 2 NAD+ <=> Folate + 2 NADH + 2 H+ (R00937, EC 1.5.1.3). Catalysed by dihydrofolate reductase: EH165_07105.
Tetrahydrofolate <=> THF-L-glutamate. ATP + Tetrahydrofolate + L-Glutamate <=> ADP + Orthophosphate + THF-L-glutamate (R00942, EC 6.3.2.17). Catalysed by dihydrofolate synthase / folylpolyglutamate synthase: EH165_10240.
Folate => Tetrahydrofolate. Tetrahydrofolate + 2 NADP+ <=> Folate + 2 NADPH + 2 H+ (R00940, EC 1.5.1.3). Catalysed by dihydrofolate reductase: EH165_07105.
Dihydrofolate <=> Folate. Dihydrofolate + NADP+ <=> Folate + NADPH + H+ (R02236, EC 1.5.1.3). Catalysed by dihydrofolate reductase: EH165_07105.
Enzyme N6-(dihydrolipoyl)lysine <=> Enzyme N6-(lipoyl)lysine. Enzyme N6-(dihydrolipoyl)lysine + NAD+ <=> Enzyme N6-(lipoyl)lysine + NADH + H+ (R07618, EC 1.8.1.4). Catalysed by dihydrolipoyl dehydrogenase: lpdA (EH165_09120).
Pyridoxal <=> Pyridoxal phosphate. ATP + Pyridoxal <=> ADP + Pyridoxal phosphate (R00174, EC 2.7.1.35). Catalysed by pyridoxine kinase: pdxY (EH165_14540).
L-Methionine => S-Adenosyl-L-methionine. Orthophosphate + Diphosphate + S-Adenosyl-L-methionine <=> ATP + L-Methionine + H2O (R00177, EC 2.5.1.6). Catalysed by S-adenosylmethionine synthetase: EH165_10495.
Nicotinamide => Nicotinate. Nicotinamide + H2O <=> Nicotinate + Ammonia (R01268, EC 3.5.1.19). Catalysed by nicotinamidase/pyrazinamidase: EH165_09545.
Nicotinate => Nicotinate D-ribonucleotide. Nicotinate D-ribonucleotide + Diphosphate + ADP + Orthophosphate <=> Nicotinate + 5-Phospho-alpha-D-ribose 1-diphosphate + ATP + H2O + H+ (R01724, EC 6.3.4.21). Catalysed by nicotinate phosphoribosyltransferase: EH165_09540.
Cob(I)alamin => Cobamide coenzyme. ATP + Cob(I)alamin <=> Triphosphate + Cobamide coenzyme (R01492, EC 2.5.1.17). Catalysed by cob(I)alamin adenosyltransferase: EH165_08350; cob(I)alamin adenosyltransferase: cobO.
Pyridoxine <=> Pyridoxine phosphate. ATP + Pyridoxine <=> ADP + Pyridoxine phosphate (R01909, EC 2.7.1.35). Catalysed by pyridoxine kinase: pdxY.
Retinol <=> Retinal. Retinol + NAD+ <=> Retinal + NADH + H+ (R02124, EC 1.1.1.105). Catalysed by all-trans-retinol dehydrogenase (NAD+): EH165_04945.
L-Cysteine => [Enzyme]-S-sulfanylcysteine. [Enzyme]-cysteine + L-Cysteine <=> [Enzyme]-S-sulfanylcysteine + L-Alanine (R07460, EC 2.8.1.7). Catalysed by cysteine desulfurase: EH165_04605.
Octanoic acid => [Lipoyl-carrier protein E2]-N6-octanoyl-L-lysine. ATP + Octanoic acid + Lipoyl-carrier protein E2 <=> [Lipoyl-carrier protein E2]-N6-octanoyl-L-lysine + AMP + Diphosphate (R12429, EC 6.3.1.20). Catalysed by lipoate---protein ligase: EH165_13105.
7,8-Dihydrobiopterin => Tetrahydrobiopterin. Tetrahydrobiopterin + NADP+ <=> 7,8-Dihydrobiopterin + NADPH + H+ (R11765, EC 1.5.1.3). Catalysed by dihydrofolate reductase: EH165_07105.
THF-polyglutamate <=> THF-polyglutamate. ATP + THF-polyglutamate(n) + L-Glutamate <=> ADP + Orthophosphate + THF-polyglutamate(n+1) (R04241, EC 6.3.2.17). Catalysed by dihydrofolate synthase / folylpolyglutamate synthase: EH165_10240.

## Modules complete in this genome
Adenine ribonucleotide biosynthesis, IMP => ADP,ATP (M00049)
Pyrimidine ribonucleotide biosynthesis, UMP => UDP/UTP,CDP/CTP (M00052)
Cobalamin biosynthesis, cobyrinate a,c-diamide => cobalamin (M00122)
Lipoic acid biosynthesis, plants and bacteria, octanoyl-ACP => dihydrolipoyl-E2/H (M00881)
